A KEGG organism pathway
Organism: Clavispora lusitaniae ATCC 42720 (Eukaryotes > Fungi > Ascomycetes > Pichiomycetes)
Projected from a reference pathway through KEGG orthologs, so not all of it need apply to this organism.

## Reaction sequence 1
1) L-Tryptophan => L-Formylkynurenine. L-Tryptophan + Oxygen <=> L-Formylkynurenine (R00678, EC 1.13.11.52). Catalysed by indoleamine 2,3-dioxygenase: CLUG_01155.
2) L-Formylkynurenine => L-Kynurenine. L-Formylkynurenine + H2O <=> Formate + L-Kynurenine (R01959, EC 3.5.1.9). Catalysed by kynurenine formamidase: CLUG_01742.
3) L-Kynurenine => 3-Hydroxy-L-kynurenine. L-Kynurenine + Oxygen + NADPH + H+ <=> 3-Hydroxy-L-kynurenine + NADP+ + H2O (R01960, EC 1.14.13.9). Catalysed by kynurenine 3-monooxygenase: CLUG_00893.
4) 3-Hydroxy-L-kynurenine => 3-Hydroxyanthranilate. 3-Hydroxy-L-kynurenine + H2O <=> 3-Hydroxyanthranilate + L-Alanine (R02668, EC 3.7.1.3). Catalysed by kynureninase: CLUG_03898.
5) 3-Hydroxyanthranilate => 2-Amino-3-carboxymuconate semialdehyde. 3-Hydroxyanthranilate + Oxygen <=> 2-Amino-3-carboxymuconate semialdehyde (R02665, EC 1.13.11.6). Catalysed by 3-hydroxyanthranilate 3,4-dioxygenase: CLUG_02449.
6) 2-Amino-3-carboxymuconate semialdehyde => Quinolinate. Quinolinate + H2O <=> 2-Amino-3-carboxymuconate semialdehyde (R04293). Non-enzymatic.
7) Quinolinate => Nicotinate D-ribonucleotide. Nicotinate D-ribonucleotide + Diphosphate + CO2 <=> Quinolinate + 5-Phospho-alpha-D-ribose 1-diphosphate (R03348, EC 2.4.2.19). Catalysed by nicotinate-nucleotide pyrophosphorylase (carboxylating): CLUG_05875.
8) Nicotinate D-ribonucleotide => Deamino-NAD+. ATP + Nicotinate D-ribonucleotide <=> Diphosphate + Deamino-NAD+ (R03005, EC 2.7.7.1, 2.7.7.18). Catalysed by nicotinamide mononucleotide adenylyltransferase: CLUG_02692.
9) Deamino-NAD+ => NAD+. ATP + Deamino-NAD+ + L-Glutamine + H2O <=> AMP + Diphosphate + NAD+ + L-Glutamate (R00257, EC 6.3.5.1). Catalysed by NAD+ synthase (glutamine-hydrolysing): CLUG_03271.

## Further reactions
3-Hydroxyanthranilate => Cinnavalininate. 2 3-Hydroxyanthranilate + 4 Oxygen <=> Cinnavalininate + 2 Superoxide + 2 Hydrogen peroxide + 2 H+ (R02670, EC 1.11.1.6). Catalysed by catalase: CLUG_04072, CLUG_05766.
Indole-3-acetaldehyde => Indole-3-acetate. Indole-3-acetaldehyde + NAD+ + H2O <=> Indole-3-acetate + NADH + H+ (R02678, EC 1.2.1.3). Catalysed by aldehyde dehydrogenase (NAD+): CLUG_02094, CLUG_03192, CLUG_04537.
(Indol-3-yl)acetamide => Indole-3-acetate. (Indol-3-yl)acetamide + H2O <=> Indole-3-acetate + Ammonia (R03096, EC 3.5.1.4). Catalysed by amidase: CLUG_01208, CLUG_01914, CLUG_02409, CLUG_03156.
3-Indoleacetonitrile => Indole-3-acetate. 3-Indoleacetonitrile + 2 H2O <=> Indole-3-acetate + Ammonia (R03093, EC 3.5.5.1). Catalysed by nitrilase: CLUG_04100.
L-Formylkynurenine => Formylanthranilate. L-Formylkynurenine + H2O <=> Formylanthranilate + L-Alanine (R03936, EC 3.7.1.3). Catalysed by kynureninase: CLUG_03898.
Formylanthranilate => Anthranilate. Formylanthranilate + H2O <=> Formate + Anthranilate (R00988, EC 3.5.1.9). Catalysed by kynurenine formamidase: CLUG_01742.
L-Kynurenine => Anthranilate. L-Kynurenine + H2O <=> Anthranilate + L-Alanine (R00987, EC 3.7.1.3). Catalysed by kynureninase: CLUG_03898.
L-Kynurenine => 4-(2-Aminophenyl)-2,4-dioxobutanoate. L-Kynurenine + 2-Oxoglutarate <=> 4-(2-Aminophenyl)-2,4-dioxobutanoate + L-Glutamate (R01956, EC 2.6.1.7). Catalysed by kynurenine aminotransferase: CLUG_00635.
3-Hydroxy-L-kynurenine => 4-(2-Amino-3-hydroxyphenyl)-2,4-dioxobutanoate. 3-Hydroxy-L-kynurenine + 2-Oxoglutarate <=> 4-(2-Amino-3-hydroxyphenyl)-2,4-dioxobutanoate + L-Glutamate (R04171, EC 2.6.1.7). Catalysed by kynurenine aminotransferase: CLUG_00635.
2-Oxoadipate => Glutaryl-CoA. 2-Oxoadipate + CoA + NAD+ <=> Glutaryl-CoA + CO2 + NADH + H+ (R01933, EC 1.2.1.-). Catalysed by dihydrolipoyl dehydrogenase: CLUG_01686; 2-oxoglutarate dehydrogenase E2 component (dihydrolipoamide succinyltransferase): CLUG_01495.
Acetoacetyl-CoA => Acetyl-CoA. 2 Acetyl-CoA <=> CoA + Acetoacetyl-CoA (R00238, EC 2.3.1.9). Catalysed by acetyl-CoA C-acetyltransferase: CLUG_05112.
5-Hydroxy-L-tryptophan => 5-Hydroxy-N-formylkynurenine. 5-Hydroxy-L-tryptophan + Oxygen <=> 5-Hydroxy-N-formylkynurenine (R02702, EC 1.13.11.52). Catalysed by indoleamine 2,3-dioxygenase: CLUG_01155.
5-Hydroxy-N-formylkynurenine => 5-Hydroxykynurenine. 5-Hydroxy-N-formylkynurenine + H2O <=> 5-Hydroxykynurenine + Formate (R04911, EC 3.5.1.9). Catalysed by kynurenine formamidase: CLUG_01742.
5-Hydroxyindoleacetaldehyde => 5-Hydroxyindoleacetate. 5-Hydroxyindoleacetaldehyde + NAD+ + H2O <=> 5-Hydroxyindoleacetate + H+ + NADH (R04903, EC 1.2.1.3). Catalysed by aldehyde dehydrogenase (NAD+): CLUG_02094, CLUG_03192, CLUG_04537.
Serotonin => Formyl-5-hydroxykynurenamine. Serotonin + Oxygen <=> Formyl-5-hydroxykynurenamine (R02909, EC 1.13.11.52). Catalysed by indoleamine 2,3-dioxygenase: CLUG_01155.
Melatonin => Formyl-N-acetyl-5-methoxykynurenamine. Melatonin + Oxygen <=> Formyl-N-acetyl-5-methoxykynurenamine (R03628, EC 1.13.11.52). Catalysed by indoleamine 2,3-dioxygenase: CLUG_01155.

## Other genes on the map
CLUG_00783: hypothetical protein [K00838; EC 2.6.1.57, 2.6.1.39, 2.6.1.27, 2.6.1.5]

## Compounds on the reference map, across all species
Acetyl-CoA; L-Tryptophan; Anthranilate; 2-Oxoadipate; L-Kynurenine; Indolepyruvate; Acetoacetyl-CoA; Tryptamine; Indole; Glutaryl-CoA; 3-Hydroxyanthranilate; Indole-3-acetaldehyde; 5-Hydroxy-L-tryptophan; Serotonin; Crotonoyl-CoA; Indole-3-acetate; Indole-3-ethanol; N-Acetylserotonin; 7,8-Dihydroxykynurenate; (S)-3-Hydroxybutanoyl-CoA; 7,8-Dihydro-7,8-dihydroxykynurenate; 4-(2-Aminophenyl)-2,4-dioxobutanoate; Melatonin; 4-Hydroxy-2-quinolinecarboxylic acid; 2-Aminophenol; 2-Aminophenoxazin-3-one; N-Acetylisatin; 2-Aminomuconate; N-Acetylindoxyl; Xanthurenic acid; (Indol-3-yl)acetamide; L-Formylkynurenine; 2,3-Dihydroxyindole; Indole-3-acetaldehyde oxime; 3-Indoleacetonitrile; 3-Hydroxy-L-kynurenine; (Indol-3-yl)glycolaldehyde; gamma-Oxalocrotonate; 2-Formylaminobenzaldehyde; Quinolinate; 2-Aminomuconate semialdehyde; 2-Amino-3-carboxymuconate semialdehyde; 5-Hydroxyindoleacetaldehyde; 5-Hydroxyindoleacetate; 3-Hydroxykynurenamine; 4,8-Dihydroxyquinoline; 5-Hydroxykynurenamine; 4,6-Dihydroxyquinoline; Cinnavalininate; 5-(3'-Carboxy-3'-oxopropenyl)-4,6-dihydroxypicolinate; Formyl-N-acetyl-5-methoxykynurenamine; 6-Hydroxymelatonin; 3-Methylindolepyruvate; 4-(2-Amino-3-hydroxyphenyl)-2,4-dioxobutanoate; 5-Hydroxyindolepyruvate; Formyl-5-hydroxykynurenamine; 5-Hydroxy-N-formylkynurenine; 5-Hydroxykynurenine; 4-(2-Amino-5-hydroxyphenyl)-2,4-dioxobutanoate; Formylanthranilate; 5-(2'-Formylethyl)-4,6-dihydroxypicolinate; 5-(2'-Carboxyethyl)-4,6-dihydroxypicolinate; 5-(3'-Carboxy-3'-oxopropyl)-4,6-dihydroxypicolinate; Indoxyl; 5-Methoxytryptamine; 5-Methoxyindoleacetate; 6-Hydroxykynurenate; 8-Methoxykynurenate; 3-Methoxyanthranilate; 5-Hydroxyindoleacetylglycine; 3-Methyldioxyindole; 2-Formaminobenzoylacetate; Glucobrassicin; N-Methylserotonin; N-Methyltryptamine; Skatole; Picolinic acid; Indolylmethylthiohydroximate; Indolylmethyl-desulfoglucosinolate; S-(Indolylmethylthiohydroximoyl)-L-cysteine; N-Hydroxyl-tryptamine; (R)-(Indol-3-yl)lactate; 2-Oxoindole-3-acetate

Name of this pathway: Tryptophan metabolism - Clavispora lusitaniae ATCC 42720
KEGG pathway clu00380
Class: Metabolism > Amino acid metabolism

## Modules complete in this genome
NAD biosynthesis, tryptophan => quinolinate => NAD (M00912)

## Related pathways
Glycolysis / Gluconeogenesis; Phenylalanine, tyrosine and tryptophan biosynthesis; Nicotinate and nicotinamide metabolism
